A KEGG organism pathway
Organism: Synechocystis sp. IPPAS B-1465 (Prokaryotes > Bacteria > Cyanobacteriota > Synechocystis)
The steps and any description are KEGG's general ones. This genome's genes are matched to them by orthology.

Reaction sequence 1 (genes listed for only part of it):
1. Acetyl-CoA + Oxaloacetate <=> Citrate. Citrate + CoA <=> Acetyl-CoA + H2O + Oxaloacetate (R00351, EC 2.3.3.1, 2.3.3.5). Catalysed by citrate synthase: C7I86_12015.
2. Citrate <=> cis-Aconitate. Citrate <=> cis-Aconitate + H2O (R01325, EC 4.2.1.3). Catalysed by aconitate hydratase 2 / 2-methylisocitrate dehydratase: acnB (C7I86_15625).
3. cis-Aconitate <=> Isocitrate. Isocitrate <=> cis-Aconitate + H2O (R01900, EC 4.2.1.3). Catalysed by aconitate hydratase 2 / 2-methylisocitrate dehydratase: acnB.
4. Isocitrate => Glyoxylate. Reaction R00479. No gene is listed for this step.
5. Acetyl-CoA + Glyoxylate => (S)-Malate. Reaction R00472 or R00473 then R10612. No gene is listed for this step.
6. (S)-Malate <=> Oxaloacetate. (S)-Malate + NAD+ <=> Oxaloacetate + NADH + H+ (R00342, EC 1.1.1.37). Catalysed by malate dehydrogenase: mdh (C7I86_13125).

Further reactions:
- Acetyl-CoA => Acetoacetyl-CoA. 2 Acetyl-CoA <=> CoA + Acetoacetyl-CoA (R00238, EC 2.3.1.9). Catalysed by acetyl-CoA C-acetyltransferase: C7I86_06765.
- Acetoacetyl-CoA => (R)-3-Hydroxybutanoyl-CoA. (R)-3-Hydroxybutanoyl-CoA + NADP+ <=> Acetoacetyl-CoA + NADPH + H+ (R01977, EC 1.1.1.36). Catalysed by acetoacetyl-CoA reductase: C7I86_06770.
- D-Ribulose 1,5-bisphosphate => 2-Phosphoglycolate + 3-Phospho-D-glycerate. D-Ribulose 1,5-bisphosphate + Oxygen <=> 3-Phospho-D-glycerate + 2-Phosphoglycolate (R03140, EC 4.1.1.39). Catalysed by ribulose-bisphosphate carboxylase large chain: rbcL (C7I86_11625); ribulose-bisphosphate carboxylase small chain: C7I86_11635.
- 2-Phosphoglycolate => Glycolate. 2-Phosphoglycolate + H2O <=> Glycolate + Orthophosphate (R01334, EC 3.1.3.18). Catalysed by phosphoglycolate phosphatase: C7I86_02505, C7I86_05130, C7I86_16325.
- Glycolate + Oxygen <=> Glyoxylate + Hydrogen peroxide (R00475, EC 1.1.3.15). Catalysed by glycolate dehydrogenase FAD-linked subunit: glcD (C7I86_11980); glycolate dehydrogenase FAD-binding subunit: C7I86_01460; glycolate dehydrogenase iron-sulfur subunit: C7I86_02945.
- Glycine => L-Serine. 5,10-Methylenetetrahydrofolate + Glycine + H2O <=> Tetrahydrofolate + L-Serine (R00945, EC 2.1.2.1). Catalysed by glycine hydroxymethyltransferase: glyA (C7I86_02825).
- Glycine => Ammonia. Glycine + Tetrahydrofolate + NAD+ <=> 5,10-Methylenetetrahydrofolate + Ammonia + CO2 + NADH + H+ (R01221, EC 1.4.1.27). Catalysed by glycine cleavage system P protein (glycine dehydrogenase): gcvP (C7I86_10140); dihydrolipoyl dehydrogenase: lpdA (C7I86_00925); glycine cleavage system T protein (aminomethyltransferase): gcvT (C7I86_10940); glycine cleavage system H protein: gcvH (C7I86_05315).
- Oxalate => Formate. Oxalate <=> Formate + CO2 (R00522, EC 4.1.1.2). Catalysed by oxalate decarboxylase: C7I86_05035.
- Glycolate => Glyoxylate. Glycolate + Acceptor <=> Glyoxylate + Reduced acceptor (R00476, EC 1.1.99.14). Catalysed by glycolate dehydrogenase FAD-linked subunit: glcD; glycolate dehydrogenase FAD-binding subunit: C7I86_01460; glycolate dehydrogenase iron-sulfur subunit: C7I86_02945.
- L-Glutamate => L-Glutamine. ATP + L-Glutamate + Ammonia <=> ADP + Orthophosphate + L-Glutamine (R00253, EC 6.3.1.2). Catalysed by glutamine synthetase: glnA (C7I86_02480), C7I86_10110.
- L-Glutamine + 2-Oxoglutarate => L-Glutamate. 2 L-Glutamate + 2 Oxidized ferredoxin <=> L-Glutamine + 2-Oxoglutarate + 2 Reduced ferredoxin + 2 H+ (R00021, EC 1.4.7.1). Catalysed by glutamate synthase (ferredoxin): C7I86_02300, C7I86_15650.
- D-Glycerate => 2-Phospho-D-glycerate. D-Glycerate + ATP <=> 2-Phospho-D-glycerate + ADP (R08572, EC 2.7.1.165). Catalysed by glycerate 2-kinase: C7I86_04495.
- Acetate => Acetyl-CoA. ATP + Acetate + CoA <=> AMP + Diphosphate + Acetyl-CoA (R00235, EC 6.2.1.1). Catalysed by acetyl-CoA synthetase: acs (C7I86_13275).
- 4-Hydroxy-2-oxoglutarate <=> Pyruvate + Glyoxylate (R00470, EC 4.1.3.42). Catalysed by 2-dehydro-3-deoxyphosphogluconate aldolase / (4S)-4-hydroxy-2-oxoglutarate aldolase: C7I86_13965.
- N-Formylderivatives => Formate. 10-Formyltetrahydrofolate + H2O <=> Formate + Tetrahydrofolate (R00944, EC 3.5.1.10). Catalysed by formyltetrahydrofolate deformylase: purU (C7I86_12055).
- N-Formylderivatives => Formate. L-Formylkynurenine + H2O <=> Formate + L-Kynurenine (R01959, EC 3.5.1.9). Catalysed by arylformamidase: C7I86_07685.

Compounds on the reference map, across all species:
Oxygen; CO2; Ammonia; Pyruvate; Acetyl-CoA; L-Glutamate; 2-Oxoglutarate; Hydrogen peroxide; Acetate; Oxaloacetate; Glycine; Succinate; Glyoxylate; Formate; L-Glutamine; L-Serine; Succinyl-CoA; Propanoyl-CoA; Glycerone phosphate; Butanoyl-CoA; (S)-Malate; Citrate; Glycolate; Hydroxypyruvate; 3-Phospho-D-glycerate; Oxalate; D-Glycerate; Glycolaldehyde; Isocitrate; Oxalyl-CoA; Acetoacetyl-CoA; cis-Aconitate; meso-Tartaric acid; 2-Phospho-D-glycerate; (S)-Methylmalonyl-CoA; Formyl-CoA; Crotonoyl-CoA; Pentanoyl-CoA; (R,R)-Tartaric acid; Dihydroxyfumarate; 2-Phosphoglycolate; 4-Hydroxy-2-oxoglutarate; 2-Hydroxy-3-oxopropanoate; D-Ribulose 1,5-bisphosphate; (R)-Methylmalonyl-CoA; Ethylene glycol; Mesaconate; 3-Ethylmalate; 3-Oxalomalate; 3-Propylmalate; Formyl phosphate; 2-Hydroxy-3-oxoadipate; 2-Hydroxy-3-oxosuccinate; trans-2,3-Epoxysuccinate; (R)-3-Hydroxybutanoyl-CoA; L-threo-3-Methylaspartate; L-Malyl-CoA; L-erythro-3-Methylmalyl-CoA; 2-Methylfumaryl-CoA; N-Formylderivatives; (2S)-Ethylmalonyl-CoA; (2S)-Methylsuccinyl-CoA; (2R)-Ethylmalonyl-CoA; D-Ribulose 1-phosphate

The pathway described above: Glyoxylate and dicarboxylate metabolism - Synechocystis sp. IPPAS B-1465
KEGG pathway syo00630
Class: Metabolism > Carbohydrate metabolism

Modules complete in this genome:
- Glycine cleavage system (M00621)

Related pathways:
- Glycolysis / Gluconeogenesis; Citrate cycle (TCA cycle); Pentose phosphate pathway; Ascorbate and aldarate metabolism; Fatty acid degradation; Purine metabolism; Alanine, aspartate and glutamate metabolism; Glycine, serine and threonine metabolism; Pyruvate metabolism; Carbon fixation by Calvin cycle; Vitamin B6 metabolism; Nitrogen metabolism
